One subsystem of 17522 (SBRG/Pseudomonas_putida_GEMs), a genome-scale metabolic model of an organism or community that the file does not name: 6 reactions and 4 genes.
The model file names no subsystems; reactions are grouped by the subsystem or pathway that their identifiers have in BiGG, VMH, KEGG or MetaCyc, so a group may be only a fragment of its pathway.

1. Peptide pqqA ligase glutamate tyrosine ligase
   Peptide pqqA from Pseudomonas putida MWTKPAYTDLRIGFEVTMYFANR → 2 H+ + Peptide pqqA from pseudomonas cycled  (cytosol)
   Genes: pqqA and PP_0376

2. PqqF endopeptidase
   4 H2O + Peptide pqqA from pseudomonas cycled → 2 amino 4 5 2 amino 2 carboxylatoethyl 2 hydroxyphenylpentanedioate + Tripeptide derivated from pqq biosynthesis  (cytosol)
   Genes: PP_0381

3. Pyrroloquinolone quinone biosynthesis 3pqq
   2 amino 4 5 2 amino 2 carboxylatoethyl 2 hydroxyphenylpentanedioate ⇌ 2 amino 4 3 2 amino 2 carboxylatoethyl 6 oxocyclohexa 1 4 dien 1 ylpentanedioate  (cytosol)

4. pyrroloquinoline quinone biosynthesis 2pqq
   2 amino 4 3 2 amino 2 carboxylatoethyl 6 oxocyclohexa 1 4 dien 1 ylpentanedioate ⇌ 6 2 amino 2 carboxylatoethyl 1 2 3 4 tetrahydroquinoline 2 4 dicarboxylate + H2O  (cytosol)

5. pyrroloquinoline quinone biosynthesis 1pqq
   6 2 amino 2 carboxylatoethyl 1 2 3 4 tetrahydroquinoline 2 4 dicarboxylate + O2 ⇌ 6 2 amino 2 carboxylatoethyl 7 hydroxy 8 oxo 1 2 3 4 7 8 hexahydroquinoline 2 4 dicarboxylate  (cytosol)

6. pyrroloquinoline quinone synthase
   6 2 amino 2 carboxylatoethyl 7 hydroxy 8 oxo 1 2 3 4 7 8 hexahydroquinoline 2 4 dicarboxylate + 3 O2 ⇌ 2 Hydrogen peroxide + 2 H2O + Reduced pyrroloquinoline-quinone  (cytosol)
   Genes: PP_0378

Subsystem: Cofactor and Prosthetic Group Biosynthesis,  Pyrroloquinoline quinone biosynthesis